bin29.mdl (vicru93/Community-scale-metabolic-modelling-in-AD): Inorganic Ion Transport and Metabolism
Organism: an organism or community that the file does not name
7 reactions and 6 genes.
The model file names no subsystems; reactions are grouped by the subsystem or pathway that their identifiers have in BiGG, VMH, KEGG or MetaCyc, so a group may be only a fragment of its pathway.

- H+ [cytosol] + Na+ [extracellular space] <-> H+ [extracellular space] + Na+ [cytosol]. Proton sodium antiport, encoded by bin29.fa_assembly.RAST.CDS.2121_mRNA and bin29.fa_assembly.RAST.CDS.2121.
- H2O [cytosol] + ATP [cytosol] + Hg2+ [cytosol] -> ADP [cytosol] + Phosphate [cytosol] + H+ [cytosol] + Hg2+ [extracellular space]. Mercury (Hg+2) ABC transporter (periplasm), encoded by bin29.fa_assembly.RAST.CDS.2063 and bin29.fa_assembly.RAST.CDS.2046.
- H2O [cytosol] + ATP [cytosol] + Zn2+ [cytosol] <-> ADP [cytosol] + Phosphate [cytosol] + Zn2+ [extracellular space] + H+ [cytosol]. Zn2+-exporting ATPase (EC 3.6.3.5), encoded by bin29.fa_assembly.RAST.CDS.1893 and bin29.fa_assembly.RAST.CDS.1893_mRNA.
- Enterobactin + fe3 <-> Fe-enterochlin in the extracellular space. enterobactin Fe(III) binding (spontaneous), no gene assigned.
- Nitrous oxide [cytosol] <-> Nitrous oxide [extracellular space]. nitrious oxide transport via diffusion (extracellular to periplasm), no gene assigned.
- H2O [cytosol] + ATP [cytosol] + Sulfate [extracellular space] -> ADP [cytosol] + Phosphate [cytosol] + Sulfate [cytosol] + H+ [cytosol]. sulfate-transporting ATPase (EC 3.6.3.25), no gene assigned.
- H+ [cytosol] + 2 Cl- [extracellular space] -> H+ [extracellular space] + 2 Cl- [cytosol]. Chloride/proton antiport, no gene assigned.

Genes: bin29.fa_assembly.RAST.CDS.2121_mRNA, bin29.fa_assembly.RAST.CDS.2121, bin29.fa_assembly.RAST.CDS.2063, bin29.fa_assembly.RAST.CDS.2046, bin29.fa_assembly.RAST.CDS.1893, bin29.fa_assembly.RAST.CDS.1893_mRNA